Unassigned in Acinetobacter baumannii AB 2008 15 52
Subsystem of AGORA2 Acinetobacter baumannii AB 2008 15 52, a genome-scale metabolic model of Acinetobacter baumannii AB 2008 15 52, version 2.01. It holds 5 reactions and 5 genes.

- ATP + H+ + Propionate => Propinol adenylate + Diphosphate in the cytosol. Propanoate:CoA ligase (AMP-forming) irreversible, encoded by B753_RS0108405.
- Propinol adenylate + CoA <=> AMP + H+ + Propanoyl-CoA in the cytosol. Propinol Adenylate:Coa Ligase (AMP-Forming) Ec:6.2.1.17 Ec:6.2.1.1, encoded by B753_RS0108405. MetaNetX MNXR5630.
- ATP + D-glycerate => 3-Phospho-D-glycerate + ADP + H+ in the cytosol. ATP:(R)-Glycerate 3-Phosphotransferase Ec:2.7.1.31, encoded by B753_RS0106085 or B753_RS0105120. MetaNetX MNXR2756.
- Isocitrate + NADP+ <=> oxalatosuccinate(3-) + H+ + NADPH in the cytosol. Isocitrate:NADP+ Oxidoreductase (Decarboxylating) Ec:1.1.1.42, encoded by B753_RS0101410 or B753_RS0101400. KEGG R01899; MetaNetX MNXR105340.
- oxalatosuccinate(3-) + H+ => 2-Oxoglutarate + CO2 in the cytosol. Oxalosuccinate:NADP+ Oxidoreductase (Decarboxylating) Ec:1.1.1.42, encoded by B753_RS0101410 or B753_RS0101400. KEGG R00268; MetaNetX MNXR105305.

Genes: B753_RS0101410, B753_RS0101400, B753_RS0108405, B753_RS0106085, B753_RS0105120